Pathway: Pyrimidine metabolism - Polaribacter sp. BM10
KEGG pathway pola00240
Organism: Polaribacter sp. BM10 (Prokaryotes > Bacteria > Bacteroidota > Polaribacter)
Projected from a reference pathway through KEGG orthologs, so not all of it need apply to this organism.
Class: Metabolism > Nucleotide metabolism

[Pyrimidine ribonucleotide biosynthesis, UMP => UDP/UTP,CDP/CTP (module M00052, complete in this genome)]
(1) UMP <=> UDP. ATP + UMP <=> ADP + UDP (R00158, EC 2.7.4.22). Catalysed by uridylate kinase: BXQ17_08805.
(2) UDP <=> UTP. ATP + UDP <=> ADP + UTP (R00156, EC 2.7.4.6). Catalysed by nucleoside-diphosphate kinase: BXQ17_04190.
(3) UTP => CTP. ATP + UTP + Ammonia <=> ADP + Orthophosphate + CTP (R00571, EC 6.3.4.2). Catalysed by CTP synthase: BXQ17_05270. Alternatively: ATP + UTP + L-Glutamine + H2O <=> ADP + Orthophosphate + CTP + L-Glutamate (R00573, EC 6.3.4.2). Catalysed by CTP synthase: BXQ17_05270.
(4) CTP <=> CDP. ATP + CDP <=> ADP + CTP (R00570, EC 2.7.4.6). Catalysed by nucleoside-diphosphate kinase: BXQ17_04190.

[De novo pyrimidine biosynthesis, glutamine (+ PRPP) => UMP (module M00051, partly present)]
(1) L-Glutamine => Carbamoyl phosphate. 2 ATP + L-Glutamine + HCO3- + H2O <=> 2 ADP + Orthophosphate + L-Glutamate + Carbamoyl phosphate (R00575, EC 6.3.5.5). Catalysed by carbamoyl-phosphate synthase large subunit: BXQ17_05260; carbamoyl-phosphate synthase small subunit: BXQ17_06350.
(2) Carbamoyl phosphate => N-Carbamoyl-L-aspartate. Carbamoyl phosphate + L-Aspartate <=> Orthophosphate + N-Carbamoyl-L-aspartate (R01397, EC 2.1.3.2). Catalysed by aspartate carbamoyltransferase catalytic subunit: BXQ17_05860.
(3) N-Carbamoyl-L-aspartate <=> (S)-Dihydroorotate. (S)-Dihydroorotate + H2O <=> N-Carbamoyl-L-aspartate (R01993, EC 3.5.2.3). Catalysed by dihydroorotase: BXQ17_01835, BXQ17_11330.
(4) (S)-Dihydroorotate <=> Orotate. (S)-Dihydroorotate + Quinone <=> Orotate + Hydroquinone (R01868, EC 1.3.5.2). Catalysed by dihydroorotate dehydrogenase: BXQ17_04145.
(5) Orotate + 5-Phospho-alpha-D-ribose 1-diphosphate <=> Orotidine 5'-phosphate. Orotidine 5'-phosphate + Diphosphate <=> Orotate + 5-Phospho-alpha-D-ribose 1-diphosphate (R01870, EC 2.4.2.10). Catalysed by orotate phosphoribosyltransferase: BXQ17_05995.
(6) Orotidine 5'-phosphate => UMP. Orotidine 5'-phosphate <=> UMP + CO2 (R00965, EC 4.1.1.23). Catalysed by orotidine-5'-phosphate decarboxylase: BXQ17_13650.

[Pyrimidine deoxyribonucleotide biosynthesis, UDP => dTTP (module M00938, partly present)]
(1) UDP => dUDP. dUDP + Thioredoxin disulfide + H2O <=> Thioredoxin + UDP (R02018, EC 1.17.4.1). Catalysed by ribonucleoside-diphosphate reductase alpha chain: BXQ17_11590.
(2) dUDP <=> dUTP. ATP + dUDP <=> ADP + dUTP (R02331, EC 2.7.4.6). Catalysed by nucleoside-diphosphate kinase: BXQ17_04190.
(3) dUTP => dUMP. dUTP + H2O <=> dUMP + Diphosphate (R02100, EC 3.6.1.23). Catalysed by dUTP diphosphatase: BXQ17_10895.
(4) dUMP => dTMP. dUMP + 5,10-Methylenetetrahydrofolate <=> Dihydrofolate + dTMP (R02101, EC 2.1.1.45). Catalysed by thymidylate synthase: BXQ17_13520.
(5) dTMP => dTDP. Reaction R02094. No gene is listed for this step.
(6) dTDP <=> dTTP. ATP + dTDP <=> ADP + dTTP (R02093, EC 2.7.4.6). Catalysed by nucleoside-diphosphate kinase: BXQ17_04190.

[Deoxyribonucleotide biosynthesis, ADP/GDP/CDP/UDP => dATP/dGTP/dCTP/dUTP (module M00053, partly present)]
(1) ADP => dADP. dADP + Thioredoxin disulfide + H2O <=> Thioredoxin + ADP (R02017, EC 1.17.4.1). Catalysed by ribonucleoside-diphosphate reductase alpha chain: BXQ17_11590.
(2) dADP => dATP. ATP + dADP <=> ADP + dATP (R01137, EC 2.7.4.6). Catalysed by nucleoside-diphosphate kinase: BXQ17_04190.
(3) New starting compound: GDP => dGDP. dGDP + Thioredoxin disulfide + H2O <=> GDP + Thioredoxin (R02019, EC 1.17.4.1). Catalysed by ribonucleoside-diphosphate reductase alpha chain: BXQ17_11590.
(4) dGDP => dGTP. ATP + dGDP <=> ADP + dGTP (R01857, EC 2.7.4.6). Catalysed by nucleoside-diphosphate kinase: BXQ17_04190.
(5) New starting compound: CDP => dCDP. dCDP + Thioredoxin disulfide + H2O <=> Thioredoxin + CDP (R02024, EC 1.17.4.1). Catalysed by ribonucleoside-diphosphate reductase alpha chain: BXQ17_11590.
(6) dCDP <=> dCTP. ATP + dCDP <=> ADP + dCTP (R02326, EC 2.7.4.6). Catalysed by nucleoside-diphosphate kinase: BXQ17_04190.
(7) New starting compound: UDP => dUDP. Reaction R02018 (BXQ17_11590), as in step 1 of module M00938.
(8) dUDP <=> dUTP. Reaction R02331 (BXQ17_04190), as in step 2 of module M00938.

[Further reactions]
  Uracil => UMP. UMP + Diphosphate <=> Uracil + 5-Phospho-alpha-D-ribose 1-diphosphate (R00966, EC 2.4.2.9). Catalysed by uracil phosphoribosyltransferase: BXQ17_09595; pyrimidine operon attenuation protein / uracil phosphoribosyltransferase: BXQ17_03495, BXQ17_05855.
  UMP => Uridine. UMP + H2O <=> Uridine + Orthophosphate (R00963, EC 3.1.3.5). Catalysed by 5'-nucleotidase: BXQ17_03365; 5'/3'-nucleotidase: BXQ17_07305; 5'-nucleotidase / UDP-sugar diphosphatase: BXQ17_04625.
  Uridine => UMP. ATP + Uridine <=> ADP + UMP (R00964, EC 2.7.1.48). Catalysed by uridine kinase: BXQ17_14130.
  Uridine => UMP. UTP + Uridine <=> UDP + UMP (R00967). Catalysed by uridine kinase: BXQ17_14130.
  Uridine => UMP. GTP + Uridine <=> GDP + UMP (R00968, EC 2.7.1.48). Catalysed by uridine kinase: BXQ17_14130.
  Uridine => UMP. ITP + Uridine <=> IDP + UMP (R00970). Catalysed by uridine kinase: BXQ17_14130.
  Uridine <=> Uracil. Uridine + Orthophosphate <=> Uracil + alpha-D-Ribose 1-phosphate (R01876, EC 2.4.2.3). Catalysed by uridine phosphorylase: BXQ17_02740.
  Uridine => UMP. dGTP + Uridine <=> dGDP + UMP (R01880). Catalysed by uridine kinase: BXQ17_14130.
  Uridine => UMP. dTTP + Uridine <=> dTDP + UMP (R02097). Catalysed by uridine kinase: BXQ17_14130.
  Uridine => UMP. dCTP + Uridine <=> dCDP + UMP (R02327). Catalysed by uridine kinase: BXQ17_14130.
  Uridine => UMP. dUTP + Uridine <=> dUDP + UMP (R02332). Catalysed by uridine kinase: BXQ17_14130.
  dUMP => Deoxyuridine. dUMP + H2O <=> Deoxyuridine + Orthophosphate (R02102, EC 3.1.3.5). Catalysed by 5'-nucleotidase: BXQ17_03365; 5'/3'-nucleotidase: BXQ17_07305; 5'-nucleotidase / UDP-sugar diphosphatase: BXQ17_04625.
  Deoxyuridine => dUMP. ATP + Deoxyuridine <=> ADP + dUMP (R02099, EC 2.7.1.21). Catalysed by thymidine kinase: BXQ17_13285.
  Deoxyuridine <=> Uracil. Deoxyuridine + Orthophosphate <=> Uracil + 2-Deoxy-D-ribose 1-phosphate (R02484, EC 2.4.2.3). Catalysed by uridine phosphorylase: BXQ17_02740.
  dTMP => Thymidine. dTMP + H2O <=> Thymidine + Orthophosphate (R01569, EC 3.1.3.5). Catalysed by 5'-nucleotidase: BXQ17_03365; 5'/3'-nucleotidase: BXQ17_07305; 5'-nucleotidase / UDP-sugar diphosphatase: BXQ17_04625.
  Thymidine => dTMP. ATP + Thymidine <=> ADP + dTMP (R01567, EC 2.7.1.21). Catalysed by thymidine kinase: BXQ17_13285.
  dTTP => dTMP. dTTP + H2O <=> dTMP + Diphosphate (R11323, EC 3.6.1.-). Catalysed by nucleoside triphosphate pyrophosphatase: BXQ17_03470.
  UTP => UMP. UTP + H2O <=> UMP + Diphosphate (R00662, EC 3.6.1.-). Catalysed by nucleoside triphosphate pyrophosphatase: BXQ17_03470.
  CTP => CMP. CTP + H2O <=> CMP + Diphosphate (R00515, EC 3.6.1.-). Catalysed by nucleoside triphosphate pyrophosphatase: BXQ17_03470.
  Cytidine => CMP. ATP + Cytidine <=> ADP + CMP (R00513, EC 2.7.1.48). Catalysed by uridine kinase: BXQ17_14130.
  CMP => Cytidine. CMP + H2O <=> Cytidine + Orthophosphate (R00511, EC 3.1.3.5). Catalysed by 5'-nucleotidase: BXQ17_03365; 5'/3'-nucleotidase: BXQ17_07305; 5'-nucleotidase / UDP-sugar diphosphatase: BXQ17_04625.
  Cytidine => CMP. UTP + Cytidine <=> UDP + CMP (R00516). Catalysed by uridine kinase: BXQ17_14130.
  CMP <=> CDP. ATP + CMP <=> ADP + CDP (R00512, EC 2.7.4.25). Catalysed by CMP/dCMP kinase: BXQ17_05470.
  dCMP => dUMP. dCMP + H2O <=> dUMP + Ammonia (R01663, EC 3.5.4.12). Catalysed by dCMP deaminase: BXQ17_10070.
  dCMP => Deoxycytidine. dCMP + H2O <=> Deoxycytidine + Orthophosphate (R01664, EC 3.1.3.5). Catalysed by 5'-nucleotidase: BXQ17_03365; 5'/3'-nucleotidase: BXQ17_07305; 5'-nucleotidase / UDP-sugar diphosphatase: BXQ17_04625.
  Deoxycytidine => dCMP. ATP + Deoxycytidine <=> ADP + dCMP (R01666, EC 2.7.1.74). Catalysed by deoxyadenosine/deoxycytidine kinase: BXQ17_13320.
  dCMP <=> dCDP. ATP + dCMP <=> ADP + dCDP (R01665, EC 2.7.4.25). Catalysed by CMP/dCMP kinase: BXQ17_05470.
  2'-Deoxy-5-hydroxymethylcytidine-5'-diphosphate => 2'-Deoxy-5-hydroxymethylcytidine-5'-triphosphate. 2'-Deoxy-5-hydroxymethylcytidine-5'-diphosphate + ATP <=> 2'-Deoxy-5-hydroxymethylcytidine-5'-triphosphate + ADP (R00139, EC 2.7.4.6). Catalysed by nucleoside-diphosphate kinase: BXQ17_04190.
  Deoxycytidine => Deoxyuridine. Deoxycytidine + H2O <=> Deoxyuridine + Ammonia (R02485, EC 3.5.4.5). Catalysed by cytidine deaminase: BXQ17_14045.
  Cytidine => CMP. GTP + Cytidine <=> GDP + CMP (R00517, EC 2.7.1.48). Catalysed by uridine kinase: BXQ17_14130.
  Cytidine => CMP. dATP + Cytidine <=> dADP + CMP (R01548). Catalysed by uridine kinase: BXQ17_14130.
  Cytidine => Uridine. Cytidine + H2O <=> Uridine + Ammonia (R01878, EC 3.5.4.5). Catalysed by cytidine deaminase: BXQ17_14045.
  Cytidine => CMP. dGTP + Cytidine <=> dGDP + CMP (R02091). Catalysed by uridine kinase: BXQ17_14130.
  Cytidine => CMP. dCTP + Cytidine <=> dCDP + CMP (R02371). Catalysed by uridine kinase: BXQ17_14130.
  Cytidine => CMP. dUTP + Cytidine <=> dUDP + CMP (R02372). Catalysed by uridine kinase: BXQ17_14130.
  3'-UMP => Uridine. 3'-UMP + H2O <=> Uridine + Orthophosphate (R01877, EC 3.1.3.6). Catalysed by 5'/3'-nucleotidase: BXQ17_07305.
  3'-CMP => Cytidine. 3'-CMP + H2O <=> Cytidine + Orthophosphate (R02370, EC 3.1.3.6). Catalysed by 5'/3'-nucleotidase: BXQ17_07305.

[Modules complete in this genome]
  Pyrimidine ribonucleotide biosynthesis, UMP => UDP/UTP,CDP/CTP (M00052)
